One subsystem of MAG1 (Sahak212/metabolic_models), a genome-scale metabolic model of an organism or community that the file does not name: 8 reactions and 3 genes.

reaction | equation | compartment | EC | gene rule | PMID
CTP:N-acetylneuraminate cytidylyltransferase | CTP + Neu5Ac => H+ + PPi + CMP-N-acetylneuraminate | cytosol | 2.7.7.43 | gnl_Prokka_MAG1_2_1804754_1803105 | -
CTP:N-acylneuraminate cytidylyltransferase | CTP + N-Acylneuraminate => H+ + PPi + CMP-N-acylneuraminate | cytosol | 2.7.7.43 | gnl_Prokka_MAG1_2_1804754_1803105 | -
ATP:N-acyl-D-mannosamine 6-phosphotransferase | ATP + N-Acetyl-D-mannosamine => H+ + ADP + N-Acetylmannosamine 6-phosphate | cytosol | 2.7.1.60 | gnl_Prokka_MAG1_2_884654_883785 | -
phosphoenolpyruvate:N-acetyl-D-mannosamine-6-phosphate C-(1-carboxyvinyl)transferase (phosphate-hydrolysing, 2-carboxy-2-oxoethyl-forming) | H+ + H2O + Phosphoenolpyruvate + N-Acetylmannosamine 6-phosphate => Phosphate + N-Acetylneuraminate 9-phosphate | cytosol | 2.5.1.56, 4.1.3.19 | gnl_Prokka_MAG1_2_1803046_1802039 | -
CTP:N-glycoloylneuraminate cytidylyltransferase | CTP + NeuNGc => H+ + PPi + CMP-NeuNGc | cytosol | 2.7.7.43 | gnl_Prokka_MAG1_2_1804754_1803105 | -
ATP:N-acyl-D-mannosamine 6-phosphotransferase | ATP + N-Acyl-D-mannosamine <=> ADP + N-Acyl-D-mannosamine 6-phosphate | cytosol | 2.7.1.60 | gnl_Prokka_MAG1_2_884654_883785 | -
CTP:N-acetylneuraminate cytidylyltransferase | CTP + 5-acetamido-3,5-dideoxy-D-glycero-alpha-D-galacto-non-2-ulopyranosonate => H+ + PPi + CMP-N-acetylneuraminate | cytosol | 2.7.7.43 | gnl_Prokka_MAG1_2_1804754_1803105 | -
CTP:N-acetylneuraminate cytidylyltransferase | CTP + 5-acetamido-3,5-dideoxy-D-glycero-beta-D-galacto-non-2-ulopyranosonate => H+ + PPi + CMP-N-acetylneuraminate | cytosol | 2.7.7.43 | gnl_Prokka_MAG1_2_1804754_1803105 | -

Genes: gnl_Prokka_MAG1_2_1804754_1803105, gnl_Prokka_MAG1_2_884654_883785, gnl_Prokka_MAG1_2_1803046_1802039

Subsystem: CMP-N-acetylneuraminate biosynthesis I (eukaryotes)